Biosynthesis of unsaturated fatty acids in Borrelia afzelii HLJ01
Subsystem of Path2Models BMID000000142692, a genome-scale metabolic model of Borrelia afzelii HLJ01. It holds 1 reaction and 2 genes.
The model assigns no subsystems; reactions are grouped by the KEGG pathway of their KEGG reaction, so a group may be only a fragment of its pathway. Arrows are two-way because the pipeline did not curate directions.

- H2O + palmitoyl-CoA <-> H(+) + palmitate + CoA in the intracellular. Palmitoyl-CoA hydrolase (EC 3.1.2.2, 3.1.2.22), encoded by BafHLJ01_0142 or BafHLJ01_0649.